Lysine degradation - Pseudoalteromonas sp. LC2018020214
KEGG pathway pslc00310
Organism: Pseudoalteromonas sp. LC2018020214 (Prokaryotes > Bacteria > other Gammaproteobacteria > Pseudoalteromonas)
Genes are placed on KEGG's reference pathway by orthology. The organism may not use every step.
Class: Metabolism > Amino acid metabolism

## Reactions
5-Oxopentanoate <=> Glutarate. 5-Oxopentanoate + NAD+ + H2O <=> Glutarate + NADH + H+ (R02401, EC 1.2.1.20). Catalysed by succinate-semialdehyde dehydrogenase / glutarate-semialdehyde dehydrogenase: JG479_02235, JG479_03610.
Crotonoyl-CoA => (S)-3-Hydroxybutanoyl-CoA. (S)-3-Hydroxybutanoyl-CoA <=> Crotonoyl-CoA + H2O (R03026, EC 4.2.1.17). Catalysed by 3-hydroxyacyl-CoA dehydrogenase / enoyl-CoA hydratase / 3-hydroxybutyryl-CoA epimerase: fadJ (JG479_11290); 3-hydroxyacyl-CoA dehydrogenase / enoyl-CoA hydratase / 3-hydroxybutyryl-CoA epimerase / enoyl-CoA isomerase: fadB (JG479_00055).
(S)-3-Hydroxybutanoyl-CoA <=> Acetoacetyl-CoA. (S)-3-Hydroxybutanoyl-CoA + NAD+ <=> Acetoacetyl-CoA + NADH + H+ (R01975, EC 1.1.1.35). Catalysed by 3-hydroxyacyl-CoA dehydrogenase / enoyl-CoA hydratase / 3-hydroxybutyryl-CoA epimerase: fadJ; 3-hydroxyacyl-CoA dehydrogenase / enoyl-CoA hydratase / 3-hydroxybutyryl-CoA epimerase / enoyl-CoA isomerase: fadB.
Acetoacetyl-CoA => Acetyl-CoA. 2 Acetyl-CoA <=> CoA + Acetoacetyl-CoA (R00238, EC 2.3.1.9). Catalysed by acetyl-CoA C-acetyltransferase: JG479_07610.
(R)-2-Hydroxyglutarate <=> 2-Oxoglutarate (R13036, EC 1.1.-.-). Catalysed by (R)-2-hydroxyglutarate dehydrogenase: JG479_16780.
[Dihydrolipoyllysine-residue succinyltransferase] S-glutaryldihydrolipoyllysine => Glutaryl-CoA. Glutaryl-CoA + Enzyme N6-(dihydrolipoyl)lysine <=> CoA + [Dihydrolipoyllysine-residue succinyltransferase] S-glutaryldihydrolipoyllysine (R02571, EC 2.3.1.61). Catalysed by 2-oxoglutarate dehydrogenase E2 component (dihydrolipoamide succinyltransferase): odhB (JG479_08340).
Enzyme N6-(dihydrolipoyl)lysine => Enzyme N6-(lipoyl)lysine. Enzyme N6-(dihydrolipoyl)lysine + NAD+ <=> Enzyme N6-(lipoyl)lysine + NADH + H+ (R07618, EC 1.8.1.4). Catalysed by dihydrolipoyl dehydrogenase: JG479_04340, lpdA (JG479_14325).
4-Trimethylammoniobutanal => 4-Trimethylammoniobutanoate. 4-Trimethylammoniobutanal + NAD+ + H2O <=> 4-Trimethylammoniobutanoate + NADH + H+ (R03283, EC 1.2.1.3). Catalysed by aldehyde dehydrogenase (NAD+): JG479_09495.
